Folate Metabolism in an organism or community that the file does not name
Subsystem of SRR9206189.asm1 (Gibbons-Lab/2021_microbiome_course_data), a genome-scale metabolic model of an organism or community that the file does not name. It holds 18 reactions and 19 genes.
The model file names no subsystems; reactions are grouped by the subsystem or pathway that their identifiers have in BiGG, VMH, KEGG or MetaCyc, so a group may be only a fragment of its pathway.

1. Alkaline phosphatase  Dihydroneopterin, EC 3.1.3.1
   2-Amino-4-hydroxy-6-(erythro-1,2,3-trihydroxypropyl)dihydropteridine triphosphate + 3 H2O → Dihydroneopterin + 2 H+ + 3 Phosphate  (cytosol)
   Genes: k141_109_44

2. Folate reductase, EC 1.5.1.3
   Folate + NADPH + H+ → 7,8-Dihydrofolate + NADP+  (cytosol)
   Genes: k141_99_215

3. Formimidoyltransferase cyclodeaminase reversible, EC 4.3.1.4
   5-Formiminotetrahydrofolate + 2 H+ → 5,10-Methenyltetrahydrofolate + Ammonium  (cytosol)
   Genes: k141_132_18

4. Methenyltetrahydrofolate cyclohydrolase, EC 1.5.1.15, 3.5.4.9
   H2O + 5,10-Methenyltetrahydrofolate ⇌ 10-Formyltetrahydrofolate + H+  (cytosol)
   Genes: k141_118_71 or k141_132_16 or k141_16_48

5. Formyltetrahydrofolate deformylase, EC 3.5.1.10
   10-Formyltetrahydrofolate + H2O → Formate + H+ + 5,6,7,8-Tetrahydrofolate  (cytosol)
   Genes: k141_42_130

6. Formate-tetrahydrofolate ligase, EC 6.3.4.3
   ATP + Formate + 5,6,7,8-Tetrahydrofolate → 10-Formyltetrahydrofolate + ADP + Phosphate  (cytosol)
   Genes: k141_118_71 or k141_16_48

7. Glycine Cleavage System, EC 1.4.4.2, 1.8.1.4, 2.1.2.10
   Glycine + NAD+ + 5,6,7,8-Tetrahydrofolate → CO2 + 5,10-Methylenetetrahydrofolate + NADH + Ammonium  (cytosol)
   Genes: k141_22_4 or (k141_117_6 and k141_22_4 and k141_3_129 and k141_47_18)

8. Methylenetetrahydrofolate dehydrogenase (NADP), EC 1.5.1.5
   5,10-Methylenetetrahydrofolate + NADP+ ⇌ 5,10-Methenyltetrahydrofolate + NADPH  (cytosol)
   Genes: k141_118_71 or k141_16_48

9. Methenyltetrahydrofolate cyclohydrolase, EC 1.5.1.15, 3.5.4.9
   H2O + 5,10-Methenyltetrahydrofolate → 10-Formyltetrahydrofolate + H+  (cytosol)
   Genes: k141_16_48

10. Tetrahydrofolate aminomethyltransferase, EC 2.1.2.10
   H2O + 5,10-Methenyltetrahydrofolate → 5-Formyltetrahydrofolate + H+  (cytosol)
   Genes: k141_118_70

11. Aminomethyltransferase, EC 2.1.2.10
   5-Formyltetrahydrofolate + H+ → H2O + 5,10-Methenyltetrahydrofolate  (cytosol)
   Genes: k141_117_6

12. 5 formethyltetrahydrofolate cyclo ligase, EC 6.3.3.2
   5-Formyltetrahydrofolate + ATP → ADP + 5,10-Methenyltetrahydrofolate + Phosphate  (cytosol)
   Genes: k141_18_64

13. 5-Formyltetrahydrofolate, EC 2.1.2.5
   5-Formyltetrahydrofolate + L-Glutamate → N-Formyl-L-glutamate + 5,6,7,8-Tetrahydrofolate  (cytosol)
   Genes: k141_132_18

14. Methylenetetrahydrofolate dehydrogenase  NAD, EC 1.5.1.15
   5,10-Methylenetetrahydrofolate + NAD+ → 5,10-Methenyltetrahydrofolate + NADH  (cytosol)
   Genes: k141_16_48 or k141_51_67

15. 5,10-methylenetetrahydrofolate reductase (NADH), EC 1.5.1.20
   2 H+ + 5,10-Methylenetetrahydrofolate + NADH → 5-Methyltetrahydrofolate + NAD+  (cytosol)
   Genes: k141_69_4

16. 5 10 methylenetetrahydrofolatereductase  NADPH, EC 1.5.1.20
   2 H+ + 5,10-Methylenetetrahydrofolate + NADPH → 5-Methyltetrahydrofolate + NADP+  (cytosol)
   Genes: k141_119_85 or k141_69_4

17. 2-amino-4-hydroxy-6-hydroxymethyldihydropteridine diphosphokinase
   2 Amino 4 hydroxy 6 hydroxymethyl 7 8 dihydropteridine + ATP → 2 Amino 4 hydroxy 6 hydroxymethyl 7 8 dihydropteridine diphosphate + AMP + H+  (cytosol)
   Genes: k141_44_53 or k141_46_97 or k141_98_55

18. Dihydropteroate synthase, EC 2.5.1.15
   2 Amino 4 hydroxy 6 hydroxymethyl 7 8 dihydropteridine diphosphate + 4-Aminobenzoate → Dihydropteroate + Diphosphate  (cytosol)
   Genes: k141_98_55